Eicosanoid metabolism in Mus musculus
Subsystem of Mus musculus (SchroederLabWSU/ecMMU1868-TPS), a genome-scale metabolic model of Mus musculus. It holds 93 reactions and 38 genes.

- H2O + Leukotriene C4 ⇌ Glycine + Leukotriene F4 in the cytoplasm. Leukotriene C4 carboxypeptidase, no gene assigned.
- H2O + Leukotriene D4 ⇌ Glycine + Leukotriene E4 in the cytoplasm. Leukotriene D4 dipeptidase (EC 3.4.14.6), no gene assigned.
- L-Glutamate + Leukotriene E4 ⇌ H2O + Leukotriene F4 in the cytoplasm. Gamma-glutamyltransferase (EC 2.3.2.-), no gene assigned.
- Reduced Glutathione + Leukotriene A4 → Leukotriene C4 in the endoplasmic_reticulum. Leukotriene C4 synthase (EC 4.4.1.20), encoded by Ltc4s or Mgst3 or Mgst2.
- H2O + Leukotriene C4 ⇌ L-Glutamate + Leukotriene D4 in the endoplasmic_reticulum. Gamma-glutamyltransferase 5 (EC 3.4.19.14), encoded by Ggt5.
- Arachidonate + H+ + NADPH + Oxygen → 12 Hydroxy Arachidonic Acid + H2O + NADP+ in the endoplasmic_reticulum. Cytochrome P450 4B1, encoded by Cyp2f2.
- Arachidonate + H+ + NADPH + Oxygen → H2O + NADP+ + W-Hydroxyl Arachidonic Acid in the endoplasmic_reticulum. Cytochrome p450 4F12/4F2, encoded by Cyp4f14.
- H+ + Leukotriene B4 + NADPH + Oxygen → H2O + W-Hydroxyl Leukotriene B4 + NADP+ in the endoplasmic_reticulum. Cytochrome p450 4F12/4F2, encoded by Cyp4f13 or Cyp4f18 or Cyp4f14.
- W-Hydroxyl Leukotriene B4 + NADPH + 1.5 Oxygen → 2 H2O + W-Carboxy Leukotriene B4 + NADP+ in the endoplasmic_reticulum. Cytochrome p450 leukotriene B4, no gene assigned.
- 20-Oxo-Leukotriene B4 + H2O + NAD+ ⇌ 2 H+ + W-Carboxy Leukotriene B4 + NADH in the endoplasmic_reticulum. Aldehyde Dehydrogenase (NAD+), encoded by Aldh3a2 or Aldh3a1.
- H2O + H+ + W-Carboxy Leukotriene B4 ⇌ 20-Trihydroxy-Leukotriene-B4 in the endoplasmic_reticulum. RE3016, no gene assigned.
- W-Hydroxyl Leukotriene B4 + NAD+ ⇌ 20-Oxo-Leukotriene B4 + H+ + NADH in the endoplasmic_reticulum. Alcohol Dehydrogenase, no gene assigned.
- 20-Oxo-Leukotriene B4 + H2O ⇌ 20-Dihydroxyleukotriene B4 in the endoplasmic_reticulum. RE3017, no gene assigned.
- 20-Dihydroxyleukotriene B4 + H+ + NADPH + Oxygen → 20-Trihydroxy-Leukotriene-B4 + H2O + NADP+ in the endoplasmic_reticulum. Leukotriene-B4 20-Monooxygenase, encoded by Cyp4f18 or Cyp4f13 or Cyp4f39.
- H+ + W-Hydroxyl Leukotriene B4 + NADPH + Oxygen → 20-Dihydroxyleukotriene B4 + H2O + NADP+ in the endoplasmic_reticulum. Leukotriene-B4 20-Monooxygenase, encoded by Cyp4f18 or Cyp4f13 or Cyp4f39.
- Arachidonate + H+ + NADPH + Oxygen → 18 Hydroxy Arachidonic Acid + H2O + NADP+ in the endoplasmic_reticulum. Cytochrome p450 4F8, encoded by Cyp4f15.
- Arachidonate + H+ + NADPH + 2 Oxygen → H2O + NADP+ + Prostaglandin H2 in the endoplasmic_reticulum. Prostaglandin G/H synthase, encoded by Ptgs2 or Ptgs1.
- Prostaglandin H2 ⇌ Prostaglandin D2 in the endoplasmic_reticulum. Prostaglandin-H2 D-isomerase [Precursor] (EC 5.3.99.2), encoded by Ptgds or Hpgds.
- Prostaglandin D2 ⇌ Prostaglandin J2 + H2O in the endoplasmic_reticulum. RE2079, no gene assigned.
- Prostaglandin J2 ⇌ Delta12-Prostaglandin J2 in the endoplasmic_reticulum. RE3421, no gene assigned.
- Prostaglandin D2 ⇌ Delta12-Prostaglandin J2 + H2O in the endoplasmic_reticulum. RE3524, no gene assigned.
- Prostaglandin H2 ⇌ Prostaglandin E2 in the endoplasmic_reticulum. Prostaglandin E synthase (EC 5.3.99.3), encoded by Ptges2 or Ptges.
- Prostaglandin H2 ⇌ Prostaglandin I2 in the endoplasmic_reticulum. Prostaglandin I2 synthase (EC 5.3.99.4), encoded by Ptgis.
- H2O + Prostaglandin I2 ⇌ 6-Oxo-Prostaglandin F1Alpha in the endoplasmic_reticulum. RE2958, no gene assigned.
- Prostaglandin H2 → Thromboxane A2 in the endoplasmic_reticulum. Thromboxane-A synthase (EC 5.3.99.5), encoded by Tbxas1.
- H2O + Thromboxane A2 ⇌ 9S,11,15S-Trihydroxy-Thromboxa-5Z,13E-Dien-1-Oic Acid in the endoplasmic_reticulum. HMR 1315, no gene assigned.
- Anandamide + H2O ⇌ Arachidonate + Ethanolamine in the cytoplasm. RE1978, no gene assigned.
- Arachidonate + Oxygen → 12-Hydroperoxyeicosa-5,8,10,14-tetraenoate in the cytoplasm. Arachidonate 12-lipoxygenase, encoded by Alox12.
- Arachidonate + Oxygen → 15S-Hydroperoxyeicosatetraenoate in the cytoplasm. Arachidonate 15-lipoxygenase (EC 1.13.11.33), encoded by Alox8 or Alox15.
- 15S-Hydroperoxyeicosatetraenoate ⇌ 15(S)-(15R)-15-Hydroxyeicosa-5Z,8Z,11Z,13E,17Z-Pentaenoate + H2O in the cytoplasm. RE3490, no gene assigned.
- Arachidonate + Oxygen → 5(S)-Hydroperoxyeicosatetraenoic Acid in the cytoplasm. Arachidonate 5-lipoxygenase (EC 1.13.11.34), encoded by Alox5.
- 5(S)-Hydroperoxyeicosatetraenoic Acid → H2O + Leukotriene A4 in the cytoplasm. Arachidonate 5-lipoxygenase (EC 1.13.11.34), encoded by Alox5.
- H2O + Leukotriene A4 → Leukotriene B4 in the cytoplasm. Leukotriene A-4 hydrolase (EC 3.3.2.6), encoded by Lta4h.
- Leukotriene B4 + NAD+ ⇌ 12-Oxo-Leukotriene B4 + H+ + NADH in the cytoplasm. Carbonyl Reductase (NADPH), encoded by Cbr3 or Cbr1.
- 12-Oxo-Leukotriene B4 + H+ + NADH ⇌ 10,11-Dihydro-12-Oxo-Ltb4 + NAD+ in the cytoplasm. RE3430C, encoded by Cbr1.
- 10,11-Dihydro-12-Oxo-Ltb4 + H+ + NADPH ⇌ 10,11-Dihydro-Leukotriene B4 + NADP+ in the cytoplasm. Carbonyl Reductase (NADPH), encoded by Cbr3 or Cbr1.
- 10,11-Dihydro-Leukotriene B4 ⇌ 10,11-Dihydro-12-Epi-Leukotriene B4 in the cytoplasm. RE3431, no gene assigned.
- 10,11-Dihydro-12-Epi-Leukotriene B4 + H+ + NADPH + Oxygen → 20-Oh-10,11-Dihydro-Leukotriene B4 + H2O + NADP+ in the cytoplasm. Leukotriene-B4 20-Monooxygenase, no gene assigned.
- 20-Oh-10,11-Dihydro-Leukotriene B4 + H+ + NADPH + Oxygen → 10,11-Dihydro-20-Dihydroxy-Leukotriene B4 + H2O + NADP+ in the cytoplasm. Leukotriene-B4 20-Monooxygenase, no gene assigned.
- 10,11-Dihydro-20-Dihydroxy-Leukotriene B4 + H+ + NADPH + Oxygen → 10,11-Dihydro-20-Trihydroxy-Leukotriene B4 + H2O + NADP+ in the cytoplasm. Leukotriene-B4 20-Monooxygenase, no gene assigned.
- 10,11-Dihydro-20-Trihydroxy-Leukotriene B4 ⇌ 20-COOH-10,11-Dihydro-Leukotriene B4 + H2O + H+ in the cytoplasm. RE3437, no gene assigned.
- H+ + W-Carboxy Leukotriene B4 + NADPH ⇌ 20-COOH-10,11-Dihydro-Leukotriene B4 + NADP+ in the cytoplasm. Carbonyl Reductase (NADPH), encoded by Cbr3 or Cbr1.
- Arachidonate + H+ + NADPH + 2 Oxygen → H2O + NADP+ + Prostaglandin H2 in the cytoplasm. Prostaglandin G/H synthase, encoded by Ptgs2 or Ptgs1.
- Prostaglandin H2 ⇌ Prostaglandin D2 in the cytoplasm. Prostaglandin-H2 D-isomerase [Precursor] (EC 5.3.99.2), encoded by Ptgds or Hpgds.
- Prostaglandin D2 ⇌ 15-Deoxy-Pgd2 + H2O in the cytoplasm. RE3422, no gene assigned.
- H+ + NADPH + Prostaglandin D2 ⇌ NADP+ + Prostaglandin F2Alpha in the cytoplasm. (5Z, 13E)- (15S)-9Alpha, 11Alpha, 15-Trihydroxyprosta-5, 13-Dienoate:NADP+ 11-Oxidoreductase, encoded by Akr1c18.
- NADP+ + Prostaglandin F2Alpha ⇌ H+ + NADPH + Prostaglandin H2 in the cytoplasm. Prostaglandin-F Synthase, no gene assigned.
- Prostaglandin H2 ⇌ Malonic Dialdehyde + (12S)-12-hydroxyheptadeca-5,8,10-trienoic acid (12S-HHT) in the cytoplasm. Thromboxane-A Synthase, no gene assigned.
- Prostaglandin H2 → Prostaglandin E2 in the cytoplasm. Prostaglandin E synthase (EC 5.3.99.3), encoded by Ptges3 or Ptges2 or Ptges.
- H+ + NADPH + Prostaglandin E2 → NADP+ + Prostaglandin F2Alpha in the cytoplasm. Carbonyl reductase [NADPH] 1 (EC 1.1.1.189), encoded by Cbr1.
- NAD+ + Prostaglandin F2Alpha ⇌ 15-Keto-Prostaglandin F2A + H+ + NADH in the cytoplasm. Formation of 15-Keto-Prostaglandin F2A, encoded by Hpgd.
- NAD+ + Prostaglandin F2Alpha → H+ + NADH + Prostaglandin H2 in the cytoplasm. HMR 1325, encoded by Akr1c18.
- Prostaglandin E2 ⇌ Prostaglandin-B2 + H2O in the cytoplasm. RE2069, no gene assigned.
- Prostaglandin-C2 ⇌ Prostaglandin-B2 in the cytoplasm. Prostaglandin-A1 Delta-Isomerase, no gene assigned.
- Prostaglandin-A2 + H2O ⇌ Prostaglandin E2 in the cytoplasm. HMR 1321, encoded by Rpp14 or Scarf2.
- Prostaglandin J2 + H2O ⇌ Prostaglandin D2 in the cytoplasm. HMR 1332, no gene assigned.
- Prostaglandin E2 ⇌ Prostaglandin-A2 + H2O in the mitochondrion. RE2078, no gene assigned.
- Leukotriene B4 + NAD+ ⇌ 12-Oxo-Leukotriene B4 + H+ + NADH in the mitochondrion. Carbonyl Reductase (NADPH), encoded by Dhrs4.
- 12-Oxo-Leukotriene B4 + H+ + NADH ⇌ 10,11-Dihydro-12-Oxo-Ltb4 + NAD+ in the mitochondrion. RE3430, no gene assigned.
- 10,11-Dihydro-12-Oxo-Ltb4 + H+ + NADPH ⇌ 10,11-Dihydro-12-Epi-Leukotriene B4 + NADP+ in the mitochondrion. Carbonyl Reductase (NADPH), encoded by Dhrs4.
- Leukotriene B4 + NAD+ ⇌ 12-Oxo-Leukotriene B4 + H+ + NADH in the peroxisome. Carbonyl Reductase (NADPH), encoded by Dhrs4.
- 12-Oxo-Leukotriene B4 + H+ + NADH ⇌ 10,11-Dihydro-12-Oxo-Ltb4 + NAD+ in the peroxisome. RE3430, no gene assigned.
- 10,11-Dihydro-12-Oxo-Ltb4 + H+ + NADPH ⇌ 10,11-Dihydro-12-Epi-Leukotriene B4 + NADP+ in the peroxisome. Carbonyl Reductase (NADPH), encoded by Dhrs4.
- W-Hydroxyl Leukotriene B4 + NAD+ ⇌ 20-Oxo-Leukotriene B4 + H+ + NADH in the mitochondrion. Alcohol Dehydrogenase, encoded by Adhfe1.
- 20-Oxo-Leukotriene B4 + H2O + NAD+ ⇌ 2 H+ + W-Carboxy Leukotriene B4 + NADH in the mitochondrion. Aldehyde Dehydrogenase (NAD+), encoded by Aldh2 or Aldh1b1 or Aldh7a1.
- H+ + W-Carboxy Leukotriene B4 + NADPH ⇌ 20-COOH-10,11-Dihydro-Leukotriene B4 + NADP+ in the mitochondrion. Carbonyl Reductase (NADPH), encoded by Dhrs4.
- 20-Oxo-Leukotriene B4 + H2O + NAD+ ⇌ 2 H+ + W-Carboxy Leukotriene B4 + NADH in the cytoplasm. Aldehyde Dehydrogenase (NAD+), encoded by Aldh9a1 or Aldh3a1.
- 6-Trans-Leukotriene B4 (5S,12R-Dihydroxy-6E,8E,10E,14Z-Eicosatetraenoic Acid) + NADP+ ⇌ 5-Oxo-6-Trans-Leukotriene B4 + H+ + NADPH in the cytoplasm. Carbonyl Reductase (NADPH), encoded by Cbr3 or Cbr1.
- Delta12-Prostaglandin J2 ⇌ 15-Deoxy-Prostaglandin J2 + H2O in the cytoplasm. RE3423, no gene assigned.
- Prostaglandin J2 ⇌ 15-Deoxy-Prostaglandin J2 + H2O in the cytoplasm. RE2080, no gene assigned.
- Oxygen + Timnodonic Acid C20:5, N-3 → 5-Hydroperoxy-Epa in the cytoplasm. Arachidonate 5-Lipoxygenase, no gene assigned.
- 5-Hydroperoxy-Epa ⇌ Leukotriene A5 + H2O in the cytoplasm. RE3486, no gene assigned.
- Leukotriene A5 + H2O ⇌ Leukotriene B5 in the cytoplasm. Leukotriene-A4 Hydrolase, no gene assigned.
- 5-Hydroperoxy-Epa ⇌ (+-)-5-Hydroxy-6E,8Z,11Z,14Z,17Z-Eicosapentaenoic Acid + H2O in the cytoplasm. RE3493, no gene assigned.
- Oxygen + Timnodonic Acid C20:5, N-3 → 15(S)-Hydroperoxy-Epe in the cytoplasm. Prostaglandin-Endoperoxide Synthase, no gene assigned.
- Oxygen + Timnodonic Acid C20:5, N-3 → 15(S)-Hydroperoxy-Epe in the endoplasmic_reticulum. Prostaglandin-Endoperoxide Synthase, encoded by Ptgs1 or Ptgs2.
- Prostaglandin H3 ⇌ Prostaglandin-E3 in the cytoplasm. Prostaglandin-E Synthase, no gene assigned.
- Prostaglandin-A2 ⇌ Prostaglandin-C2 in the cytoplasm. RE3566, no gene assigned.
- Prostaglandin H1 ⇌ Prostaglandin E1 in the cytoplasm. Prostaglandin-E Synthase, no gene assigned.
- Prostaglandin E1 ⇌ Prostaglandin-A1 + H2O in the cytoplasm. RE3568, no gene assigned.
- Prostaglandin-A1 ⇌ Prostaglandin-C1 in the cytoplasm. RE3556 (EC 5.3.3.9), no gene assigned.
- Prostaglandin-C1 ⇌ Prostaglandin-B1 in the cytoplasm. Prostaglandin-A1 Delta-Isomerase, no gene assigned.
- H+ + W-Carboxy Leukotriene B4 + NADPH ⇌ 20-COOH-10,11-Dihydro-Leukotriene B4 + NADP+ in the peroxisome. Carbonyl Reductase (NADPH), encoded by Dhrs4.
- H2O + Thromboxane A2 ⇌ Thromboxane B2 in the cytoplasm. Formation of Thromboxane B2, no gene assigned.
- NAD+ + Thromboxane B2 → 11-Dehydrothromboxane B2 + H+ + NADH in the cytoplasm. NAD Dependent 11-Hydroxythromboxane B2 Dehydrogenase, no gene assigned.
- 11-Dehydrothromboxane B2 + H+ + NADH ⇌ 9S,11,15S-Trihydroxy-Thromboxa-5Z,13E-Dien-1-Oic Acid + NAD+ in the cytoplasm. HMR 1317, no gene assigned.
- Arachidonate + 2 Oxygen → Prostaglandin-G2 in the endoplasmic_reticulum. Prostaglandin-Endoperoxide Synthase, encoded by Ptgs2 or Ptgs1.
- 2 Prostaglandin-G2 → Oxygen + 2 Prostaglandin H2 in the endoplasmic_reticulum. Prostaglandin-Endoperoxide Synthase, encoded by Ptgs2 or Ptgs1.
- 6-Oxo-Prostaglandin F1Alpha ⇌ H2O + Prostaglandin I2 in the cytoplasm. HMR 1318, no gene assigned.
- Delta12-Prostaglandin J2 ⇌ Prostaglandin J2 in the cytoplasm. HMR 1373, no gene assigned.
- Dihomo-Gamma-Linolenate + Oxygen → 15-Hydroperoxyeicosa-8Z,11Z,13E-Trienoate in the cytoplasm. Arachidonate 15-Lipoxygenase, encoded by Alox15 or Alox8.
- 15-Hydroperoxyeicosa-8Z,11Z,13E-Trienoate ⇌ 15-Hydroxy-(8Z,11Z,13E)-Eicosatrienoate + H2O in the cytoplasm. RE3570, no gene assigned.
- Dihomo-Gamma-Linolenate + 2 Oxygen → Prostaglandin G1 in the cytoplasm. Prostaglandin-Endoperoxide Synthase, encoded by Ptgs2 or Ptgs1.

Genes: Alox12, Alox8, Alox15, Alox5, Cbr1, Ggt5, Lta4h, Ltc4s, Mgst3, Mgst2, Cyp2f2, Cyp4f14, Cyp4f13, Cyp4f18, Cyp4f15, Ptgds, Hpgds, Ptges2, Ptges, Ptgis, Ptgs2, Ptgs1, Tbxas1, Cbr3, Dhrs4, Adhfe1, Aldh9a1, Aldh3a1, Aldh2, Aldh1b1, Aldh7a1, Aldh3a2, Cyp4f39, Hpgd, Ptges3, Rpp14, Scarf2, Akr1c18